One subsystem of Path2Models BMID000000141959, a genome-scale metabolic model of Hyphomonas neptunium (strain ATCC 15444): 15 reactions and 35 genes.
The model assigns no subsystems; reactions are grouped by the KEGG pathway of their KEGG reaction, so a group may be only a fragment of its pathway. Arrows are two-way because the pipeline did not curate directions.

1. (S)-3-Hydroxybutanoyl-CoA hydro-lyase, EC 4.2.1.-, 4.2.1.116, 4.2.1.17, 4.2.1.55
   H2O + crotonoyl-CoA(4-) <=> (S)-3-hydroxybutanoyl-CoA(4-)  (intracellular)
   Genes: HNE_0672 or HNE_0907 or HNE_0981 or HNE_2777 or HNE_3284 or MetaCyc_GI69_907_MONOMER or MetaCyc_GI69_937_MONOMER or MetaCyc_GI69_981_MONOMER or MetaCyc_GI69_1107_MONOMER or MetaCyc_GI69_1182_MONOMER or MetaCyc_GI69_1282_MONOMER or MetaCyc_GI69_2017_MONOMER or MetaCyc_GI69_2167_MONOMER or MetaCyc_GI69_2444_MONOMER or MetaCyc_GI69_2750_MONOMER or MetaCyc_GI69_2778_MONOMER or MetaCyc_GI69_3285_MONOMER

2. (S)-3-Hydroxybutanoyl-CoA:NAD+ oxidoreductase, EC 1.1.1.157, 1.1.1.211, 1.1.1.35
   H(+) + NADH(2-) + acetoacetyl-CoA(4-) <=> (S)-3-hydroxybutanoyl-CoA(4-) + NAD(+)  (intracellular)
   Genes: HNE_0672 or HNE_3469

3. 2-oxoadipate dehydrogenase complex, EC 1.2.1.52, 1.2.4.2, 1.8.1.4, 2.3.1.61
   CoA + 2-oxoadipate(2-) + NAD(+) <=> NADH(2-) + CO(2) + glutaryl-CoA(5-)  (intracellular)
   Genes: HNE_0312

4. L-tryptophan:oxygen 2-oxidoreductase (decarboxylating), EC 1.13.12.3
   dioxygen + L-tryptophan zwitterion <=> CO(2) + H2O + indole-3-acetamide  (intracellular)

5. Indole-3-acetamide amidohydrolase, EC 3.5.1.4
   H2O + indole-3-acetamide <=> NH4(+) + indole-3-acetate  (intracellular)
   Genes: HNE_1334 or MetaCyc_GI69_1220_MONOMER or MetaCyc_GI69_1334_MONOMER

6. Indole-3-acetaldehyde:NAD+ oxidoreductase, EC 1.2.1.3
   H2O + indole-3-acetaldehyde + NAD(+) <=> 2 H(+) + NADH(2-) + indole-3-acetate  (intracellular)
   Genes: HNE_3109

7. 5-Hydroxyindoleacetaldehyde:NAD+ oxidoreductase, EC 1.2.1.3
   2 H(+) + NADH(2-) + (5-hydroxyindol-3-yl)acetate <=> (5-hydroxyindol-3-yl)acetaldehyde + H2O + NAD(+)  (intracellular)
   Genes: HNE_3109

8. 5-hydroxyindoleacetaldehyde:oxygen oxidoreductase, EC 1.2.3.1
   H(+) + (5-hydroxyindol-3-yl)acetate + hydrogen peroxide <=> (5-hydroxyindol-3-yl)acetaldehyde + H2O + dioxygen  (intracellular)
   Genes: HNE_3109

9. 5-Hydroxytryptamine:oxygen oxidoreductase(deaminating)(flavin-containing), EC 1.4.3.21, 1.4.3.22, 1.4.3.4
   H(+) + H2O + serotonin + dioxygen <=> H(+) + (5-hydroxyindol-3-yl)acetaldehyde + NH4(+) + hydrogen peroxide  (intracellular)
   Genes: MetaCyc_GI69_230_MONOMER

10. L-tryptophan indole-lyase (deaminating; pyruvate-forming), EC 4.1.99.1
   H2O + L-tryptophan zwitterion <=> NH4(+) + pyruvate + indole  (intracellular)
   Genes: HNE_0810 or MetaCyc_GI69_810_MONOMER

11. Tryptamine:oxygen oxidoreductase(deaminating), EC 1.4.3.21, 1.4.3.22, 1.4.3.4
   H(+) + H2O + dioxygen + tryptaminium <=> H(+) + NH4(+) + hydrogen peroxide + indole-3-acetaldehyde  (intracellular)
   Genes: MetaCyc_GI69_230_MONOMER

12. R02670, EC 1.11.1.21, 1.11.1.6
   2 H(+) + 2 hydrogen peroxide + 2 superoxide + Cinnavalininate <=> 2 3-hydroxyanthranilate + 4 dioxygen  (intracellular)
   Genes: HNE_2467 or HNE_2115

13. Indole-3-acetamide hydro-lyase, EC 4.2.1.84
   indole-3-acetamide <=> indole-3-acetonitrile + H2O  (intracellular)

14. Acetyl-CoA:acetyl-CoA C-acetyltransferase, EC 2.3.1.16, 2.3.1.9
   CoA + acetoacetyl-CoA(4-) <=> 2 acetyl-CoA(4-)  (intracellular)
   Genes: HNE_0671 or HNE_0758 or HNE_0959 or HNE_0984 or HNE_2706 or HNE_3065 or HNE_3133

15. R04293
   H2O + quinolinate(2-) <=> cis,cis-2-amino-3-(3-oxoprop-1-enyl)but-2-enedioate  (intracellular)

Genes: HNE_0672, HNE_3469, HNE_0907, HNE_0981, HNE_2777, HNE_3284, MetaCyc_GI69_907_MONOMER, MetaCyc_GI69_937_MONOMER, MetaCyc_GI69_981_MONOMER, MetaCyc_GI69_1107_MONOMER, MetaCyc_GI69_1182_MONOMER, MetaCyc_GI69_1282_MONOMER, MetaCyc_GI69_2017_MONOMER, MetaCyc_GI69_2167_MONOMER, MetaCyc_GI69_2444_MONOMER, MetaCyc_GI69_2750_MONOMER, MetaCyc_GI69_2778_MONOMER, MetaCyc_GI69_3285_MONOMER, HNE_0671, HNE_0758, HNE_0959, HNE_0984, HNE_2706, HNE_3065, HNE_3133, HNE_2467, HNE_2115, HNE_0312, HNE_0810, MetaCyc_GI69_810_MONOMER, HNE_3109, HNE_1334, MetaCyc_GI69_1220_MONOMER, MetaCyc_GI69_1334_MONOMER, MetaCyc_GI69_230_MONOMER

Subsystem: Tryptophan metabolism